allWorkspace (diCenzo-GC/Tn-Core): Alanine, aspartate and glutamate metabolism
Organism: an organism or community that the file does not name
9 reactions and 11 genes.
The model file names no subsystems; reactions are grouped by the subsystem or pathway that their identifiers have in BiGG, VMH, KEGG or MetaCyc, so a group may be only a fragment of its pathway.

1. L-Aspartic acid:oxygen oxidoreductase (deaminating) (rxn00262_c0), EC 1.4.3.16, 1.4.3.2
   H2O + O2 + L-Aspartate => H2O2 + Oxaloacetate + NH3  (cytosol)
   Genes: smc02599
   Note: PROTEIN_ASSOCIATION:nadB;KEGG_RID:R00357;PROTEIN_CLASS:1.4.3.16

2. L-Aspartate:2-oxoglutarate aminotransferase (rxn00260_c0), EC 2.6.1.1
   L-Aspartate + 2-Oxoglutarate <=> Oxaloacetate + L-Glutamate  (cytosol)
   Genes: smc01578 or smc00294
   Note: PROTEIN_ASSOCIATION:(smc04326 or aatA or smc00294 or tatA or smc02262 or smb20039 or smc01969 or aatB);KEGG_RID:R00355;PROTEIN_CLASS:2.6.1.1

3. L-Glutamine:D-fructose-6-phosphate aminotransferase (hexose (rxn00555_c0), EC 2.6.1.16
   D-fructose-6-phosphate + L-Glutamine <=> L-Glutamate + D-Glucosamine phosphate  (cytosol)
   Genes: sma0878
   Note: PROTEIN_ASSOCIATION:(nodM or glmS);KEGG_RID:R00768;PROTEIN_CLASS:2.6.1.16

4. L-Glutamate:NADP+ oxidoreductase (transaminating) (rxn00085_c0), EC 1.4.1.13
   NADP + 2 L-Glutamate <=> H+ + NADPH + L-Glutamine + 2-Oxoglutarate  (cytosol)
   Genes: (smc04026) and smc04028
   Note: PROTEIN_ASSOCIATION:((gltD or smc01814) and gltB);KEGG_RID:R00114;PROTEIN_CLASS:1.4.1.13

5. L-Glutamate:NADP+ oxidoreductase (deaminating) (rxn00184), EC 1.4.1.3, 1.4.1.4
   H2O + NADP + L-Glutamate <=> H+ + NADPH + NH3 + 2-Oxoglutarate  (cytosol)
   Genes: sma0228
   Note: PROTEIN_ASSOCIATION:gdhA;PROTEIN_CLASS:1.4.1.4

6. L-aspartate:L-glutamine amido-ligase (AMP-forming) (rxn00416_c0), EC 6.3.5.4
   ATP + H2O + L-Aspartate + L-Glutamine => PPi + L-Glutamate + AMP + L-Asparagine  (cytosol)
   Genes: smb20652
   Note: PROTEIN_ASSOCIATION:asnB;KEGG_RID:R00578;PROTEIN_CLASS:6.3.5.4

7. L-Citrulline:L-aspartate ligase (AMP-forming) (rxn01434_c0), EC 6.3.4.5
   ATP + L-Aspartate + Citrulline <=> L-Argininosuccinate + PPi + AMP  (cytosol)
   Genes: smc03826
   Note: PROTEIN_ASSOCIATION:argG;KEGG_RID:R01954;PROTEIN_CLASS:6.3.4.5

8. N-(L-Argininosuccinate) arginie-lyase (rxn00802_c0), EC 4.3.2.1
   L-Argininosuccinate <=> Fumarate + L-Arginine  (cytosol)
   Genes: smc00725
   Note: PROTEIN_ASSOCIATION:(argH1 or argH2);KEGG_RID:R01086;PROTEIN_CLASS:4.3.2.1

9. L-Alanine:glyoxylate aminotransferase (rxn00272_c0), EC 2.6.1.44
   L-Alanine + Glyoxalate <=> Glycine + Pyruvate  (cytosol)
   Genes: sma1495 and sma1495
   Note: PROTEIN_ASSOCIATION:(sma1495 and sma1495);KEGG_RID:R00369;PROTEIN_CLASS:2.6.1.44

Genes: smc00725, smc02599, sma0878, smc01578, smc00294, smc03826, smc04026, smc04028, sma1495, smb20652, sma0228